Murein Biosynthesis in an organism or community that the file does not name
Subsystem of AA3 (Toepfer-Lab/C7-maize-syncom), a genome-scale metabolic model of an organism or community that the file does not name. It holds 11 reactions and 4 genes.
The model file names no subsystems; reactions are grouped by the subsystem or pathway that their identifiers have in BiGG, VMH, KEGG or MetaCyc, so a group may be only a fragment of its pathway.

1. N-Acetylneuraminate pyruvate-lyase (ACNPLYS), EC 2.5.1.56
   N-Acetyl-D-mannosamine + H2O + Phosphoenolpyruvate <-> N-Acetylneuraminate + Phosphate  (cytosol)
   Rhea 19273, 19274; KEGG R01804; MetaNetX MNXR95297

2. Murein D,D-carboxypeptidase (murein5p3p) (periplasm) (MDDCP5pp), EC 3.4.16.4
   H2O + Two linked disacharide pentapeptide and tripeptide murein units (uncrosslinked, middle of chain) -> D-Alanine + Two linked disacharide tetrapeptide and tripeptide murein units (uncrosslinked, middle of chain)  (periplasm)
   Genes: WP_099051886.1
   MetaNetX MNXR143209

3. Murein polymerizing transglycosylase (MPTG)
   2 Undecaprenyl-diphospho-N-acetylmuramoyl-(N-acetylglucosamine)-L-ala-D-glu-meso-2,6-diaminopimeloyl-D-ala-D-ala [cytosol] -> 2 H+ [cytosol] + Two linked disacharide pentapeptide murein units (uncrosslinked, middle of chain) [periplasm] + 2 Undecaprenyl diphosphate [cytosol]
   Genes: WP_079237609.1 or WP_079238836.1 or WP_099052013.1 or (WP_079238836.1 and WP_099052013.1)
   MetaNetX MNXR143249

4. Murein crosslinking transpeptidase 1A:(A2pm->D-ala) (periplasm) (MCTP1App)
   Two linked disacharide pentapeptide murein units (uncrosslinked, middle of chain) -> D-Alanine + Two disacharide linked murein units, pentapeptide crosslinked tetrapeptide (A2pm->D-ala) (middle of chain)  (periplasm)
   Genes: WP_079237609.1
   MetaNetX MNXR101426

5. Murein D,D-carboxypeptidase (murein5px4p) (periplasm) (MDDCP1pp), EC 3.4.16.4
   H2O + Two disacharide linked murein units, pentapeptide crosslinked tetrapeptide (A2pm->D-ala) (middle of chain) -> D-Alanine + Two disacharide linked murein units, tetrapeptide corsslinked tetrapeptide (A2pm->D-ala) (middle of chain)  (periplasm)
   Genes: WP_099051886.1
   MetaNetX MNXR143206

6. Murein crosslinking transpeptidase 1B:(A2pm->A2pm) (periplasm) (MCTP1Bpp)
   Two linked disacharide pentapeptide murein units (uncrosslinked, middle of chain) -> D-Alanyl-D-alanine + Two disacharide linked murein units, pentapeptide corsslinked tripeptide (A2pm->A2pm) (middle of chain)  (periplasm)
   Genes: WP_079237609.1
   MetaNetX MNXR143204

7. Murein D,D-carboxypeptidase (murein5p5p) (periplasm) (MDDCP3pp), EC 3.4.16.4
   H2O + Two linked disacharide pentapeptide murein units (uncrosslinked, middle of chain) -> D-Alanine + Two linked disacharide pentapeptide and tetrapeptide murein units (uncrosslinked, middle of chain)  (periplasm)
   Genes: WP_099051886.1
   MetaNetX MNXR101431

8. Murein D,D-carboxypeptidase (murein5p4p) (periplasm) (MDDCP4pp), EC 3.4.16.4
   H2O + Two linked disacharide pentapeptide and tetrapeptide murein units (uncrosslinked, middle of chain) -> D-Alanine + Two linked disacharide tetrapeptide murein units (uncrosslinked, middle of chain)  (periplasm)
   Genes: WP_099051886.1
   MetaNetX MNXR143208

9. Murein polymerizing transglycosylase 2 (three linked units) (MPTG2)
   Two linked disacharide pentapeptide murein units (uncrosslinked, middle of chain) [periplasm] + Undecaprenyl-diphospho-N-acetylmuramoyl-(N-acetylglucosamine)-L-ala-D-glu-meso-2,6-diaminopimeloyl-D-ala-D-ala [cytosol] -> H+ [cytosol] + Three linked disacharide pentapeptide murein units (uncrosslinked, middle of chain) [periplasm] + Undecaprenyl diphosphate [cytosol]
   Genes: WP_079238836.1 or WP_099052013.1 or (WP_079238836.1 and WP_099052013.1)
   MetaNetX MNXR143250

10. Murein crosslinking transpeptidase 1A:(A2pm->D-ala) (periplasm) (MCTP2App)
   Three linked disacharide pentapeptide murein units (uncrosslinked, middle of chain) -> 2 D-Alanine + Three disacharide linked murein units (pentapeptide crosslinked tetrapeptide (A2pm->D-ala) tetrapeptide corsslinked tetrapeptide (A2pm->D-ala)) (middle of chain)  (periplasm)
   Genes: WP_079237609.1
   MetaNetX MNXR143205

11. Murein D,D-carboxypeptidase (murein5px4px4p) (periplasm) (MDDCP2pp), EC 3.4.16.4
   H2O + Three disacharide linked murein units (pentapeptide crosslinked tetrapeptide (A2pm->D-ala) tetrapeptide corsslinked tetrapeptide (A2pm->D-ala)) (middle of chain) -> D-Alanine + Three disacharide linked murein units (tetrapeptide crosslinked tetrapeptide (A2pm->D-ala) & tetrapeptide corsslinked tetrapeptide (A2pm->D-ala)) (middle of chain)  (periplasm)
   Genes: WP_099051886.1
   MetaNetX MNXR143207